One subsystem of AGORA2 Pseudomonas fragi A22, a genome-scale metabolic model of Pseudomonas fragi A22, version 2.01: 9 reactions and 8 genes.
Reactions are grouped by the subsystem they have in other AGORA2 strains.

reaction | equation | compartment | EC | gene rule | PMID
4-amino-5-hydroxymethyl-2-methylpyrimidine synthetase | 5-amino-1-(5-phospho-D-ribosyl)imidazole + H2O → 4-Amino-5-hydroxymethyl-2-methylpyrimidine + glycolaldehyde + 0.5 O2 + phosphate | cytoplasm | - | O5G_RS0110130 | -
hydroxymethylpyrimidine kinase (ATP) | 4-Amino-5-hydroxymethyl-2-methylpyrimidine + ATP → 4-Amino-2-methyl-5-phosphomethylpyrimidine + ADP + H+ | cytoplasm | 2.7.1.49 | O5G_RS0100645 | -
phosphomethylpyrimidine kinase | 4-Amino-2-methyl-5-phosphomethylpyrimidine + ATP → 2-Methyl-4-amino-5-hydroxymethylpyrimidine diphosphate + ADP | cytoplasm | 2.7.4.7 | O5G_RS0100645 | -
thiamine-phosphate diphosphorylase | 2-Methyl-4-amino-5-hydroxymethylpyrimidine diphosphate + 4-Methyl-5-(2-phosphoethyl)-thiazole + H+ → Diphosphate + Thiamin monophosphate | cytoplasm | 2.5.1.3 | O5G_RS0100640 | -
thiamine-phosphate kinase | ATP + Thiamin monophosphate → ADP + Thiamine diphosphate | cytoplasm | 2.7.4.16 | O5G_RS0100355 | -
4-amino-2-methyl-5-phosphomethylpyrimidine synthetase | 5-amino-1-(5-phospho-D-ribosyl)imidazole + H2O + NAD+ → 4-Amino-2-methyl-5-phosphomethylpyrimidine + 2 Formate + 3 H+ + NADH | cytoplasm | - | - | -
Glycine oxidase | Glycine + O2 → Hydrogen peroxide + Iminoglycine | cytoplasm | 1.4.3.19 | O5G_RS0101245 | -
Glycine oxidase | Glycine + H2O + O2 → glyoxylate + Hydrogen peroxide + Ammonium | cytoplasm | 1.4.3.19, 1.4.3.3 | O5G_RS0101245 | -
thiazole phosphate synthesis | ATP + L-cysteine + 1-deoxy-D-xylulose 5-phosphate + L-tyrosine → 4-Hydroxy-benzyl alcohol + 4-Methyl-5-(2-phosphoethyl)-thiazole + L-alanine + AMP + CO2 + H2O + H+ + Diphosphate | cytoplasm | - | O5G_RS0104405 and unknown genes and O5G_RS0115190 and O5G_RS0115185 and unknown gene | -

Subsystem: Thiamine metabolism